Cardiolipin Biosynthesis CL(i-12:0/i-12:0/a-15:0/a-13:0)[rac] (SMP0376083)

Organism: Homo sapiens
Category: Metabolite Pathway / Metabolic

Description:
Cardiolipin (CL) is an important component of the inner mitochondrial membrane where it constitutes about 20% of the total lipid composition. It is essential for the optimal function of numerous enzymes that are involved in mitochondrial energy metabolism (Wikipedia). Cardiolipin biosynthesis occurs mainly in the mitochondria, but there also exists an alternative synthesis route for CDP-diacylglycerol that takes place in the endoplasmic reticulum. This second route may supplement this pathway. All membrane-localized enzymes are coloured dark green in the image. First, dihydroxyacetone phosphate (or glycerone phosphate) from glycolysis is used by the cytosolic enzyme glycerol-3-phosphate dehydrogenase [NAD(+)] to synthesize sn-glycerol 3-phosphate. Second, the mitochondrial outer membrane enzyme glycerol-3-phosphate acyltransferase esterifies an acyl-group to the sn-1 position of sn-glycerol 3-phosphate to form 1-acyl-sn-glycerol 3-phosphate (lysophosphatidic acid or LPA). Third, the enzyme 1-acyl-sn-glycerol-3-phosphate acyltransferase converts LPA into phosphatidic acid (PA or 1,2-diacyl-sn-glycerol 3-phosphate) by esterifying an acyl-group to the sn-2 position of the glycerol backbone. PA is then transferred to the inner mitochondrial membrane to continue cardiolipin synthesis. Fourth, magnesium-dependent phosphatidate cytidylyltransferase catalyzes the conversion of PA into CDP-diacylglycerol. Fifth, CDP-diacylglycerol--glycerol-3-phosphate 3-phosphatidyltransferase synthesizes phosphatidylglycerophosphate (PGP). Sixth, phosphatidylglycerophosphatase and protein-tyrosine phosphatase dephosphorylates PGP to form phosphatidylglycerol (PG). Last, cardiolipin synthase catalyzes the synthesis of cardiolipin by transferring a phosphatidyl group from a second CDP-diacylglycerol to PG. It requires a divalent metal cation cofactor.

Proteins:
Glycerol-3-phosphate dehydrogenase [NAD(+)], cytoplasmic (GPD1, P21695); 1-Acyl-sn-glycerol-3-phosphate acyltransferase epsilon (AGPAT5, Q9NUQ2); Phosphatidate cytidylyltransferase 2 (CDS2, O95674); CDP-diacylglycerol--glycerol-3-phosphate 3-phosphatidyltransferase, mitochondrial (PGS1, Q32NB8); Phosphatidylglycerophosphatase and protein-tyrosine phosphatase 1 (PTPMT1, Q8WUK0); Cardiolipin synthase (CRLS1, Q9UJA2); Glycerol-3-phosphate acyltransferase

Genes in the diagram:
GPAM

Metabolites:
CDP-DG(a-15:0/a-13:0); CDP-DG(i-12:0/i-12:0); Coenzyme A; Cytidine monophosphate; Cytidine triphosphate; Dihydroxyacetone phosphate; Glycerol 3-phosphate; Hydrogen Ion; Isododecanoyl-CoA; LysoPA(i-12:0/0:0); NAD; NADH; PA(i-12:0/i-12:0); PG(16:0/16:0); PGP(i-12:0/i-12:0); Phosphate; Pyrophosphate; Water

Reactions among these elements:
1. Dihydroxyacetone phosphate + NADH => Glycerol 3-phosphate + NAD; catalyst: Glycerol-3-phosphate dehydrogenase [NAD(+)], cytoplasmic (GPD1)
2. Isododecanoyl-CoA + Glycerol 3-phosphate => Coenzyme A + LysoPA(i-12:0/0:0); catalyst: Glycerol-3-phosphate acyltransferase (GPAM)
3. LysoPA(i-12:0/0:0) + Isododecanoyl-CoA => PA(i-12:0/i-12:0) + Coenzyme A; catalyst: 1-Acyl-sn-glycerol-3-phosphate acyltransferase epsilon (AGPAT5)
4. Cytidine triphosphate + PA(i-12:0/i-12:0) => Pyrophosphate + CDP-DG(i-12:0/i-12:0); catalyst: Phosphatidate cytidylyltransferase 2 (CDS2)
5. CDP-DG(i-12:0/i-12:0) + Glycerol 3-phosphate => PGP(i-12:0/i-12:0) + Cytidine monophosphate; catalyst: CDP-diacylglycerol--glycerol-3-phosphate 3-phosphatidyltransferase, mitochondrial (PGS1)

References:
PMID 16678169, PMID 21173190, PMID 22409430, PMID 18238778, PMID 24549054, PMID 7772607, PMID 14702039, PMID 17974005